eciCG875_repaired (xueliang20/MPECMM): Nucleotide Metabolism
Organism: Corynebacterium glutamicum ATCC 13032
4 reactions.
The model file names no subsystems; reactions are grouped by the subsystem or pathway that their identifiers have in BiGG, VMH, KEGG or MetaCyc, so a group may be only a fragment of its pathway.

1. Adenylate kinase (Inorganic triphosphate), EC 2.7.4.3
   0.001166 prot_P49973 + ATP + dAMP ⇌ ADP + dADP  (cytosol)

2. CTP synthase  NH3, EC 6.3.4.2
   ATP + Ammonium + UTP ⇌ ADP + CTP + 2 H+ + Phosphate  (cytosol)

3. Dihydoorotic acid dehydrogenase NAD
   2e-06 prot_Q8NQC0 + (S)-Dihydroorotate + Nicotinamide adenine dinucleotide ⇌ H+ + Nicotinamide adenine dinucleotide - reduced + Orotate  (cytosol)

4. 5-Methylcytosine aminohydrolase, EC 3.5.4.1
   4e-06 prot_Q8NU64 + 5mcsn + H+ + H2O ⇌ Ammonium + thym  (cytosol)